One subsystem of SRR9205796.asm1 (Gibbons-Lab/2021_microbiome_course_data), a genome-scale metabolic model of an organism or community that the file does not name: 11 reactions and 4 genes.
The model file names no subsystems; reactions are grouped by the subsystem or pathway that their identifiers have in BiGG, VMH, KEGG or MetaCyc, so a group may be only a fragment of its pathway.

1. TNT nitroreductase 4 Hydroxylamino 2 6 dinitrotoluene
   H+ + 2 NADPH + 2 4 6 Trinitrotoluene -> 4 Hydroxylamino 2 6 dinitrotoluene + H2O + 2 NADP+  (cytosol)
   Genes: k141_124_232

2. 2 4 6 dinitrotoluene meisenheimer dihydrideTNT derived hydroxylamines condensation
   4 Hydroxylamino 2 6 dinitrotoluene + 2 4 6 trinitrotoluene Meisenheimer dihydride complex -> N N bis 3 5 dinitrotolyl amine + H2O + Nitrite  (cytosol)
   Genes: none (spontaneous)

3. N N bis 3 5 dinitrotolyl  amine extrusion pump
   N N bis 3 5 dinitrotolyl amine [cytosol] + H+ [periplasm] -> N N bis 3 5 dinitrotolyl amine [extracellular space] + H+ [cytosol]
   Genes: k141_47_131 and k141_47_132 and k141_47_133

4. TNT nitroreductase 4 Hydroxylamino 2 6 dinitrotoluene
   H+ + 2 NADH + 2 4 6 Trinitrotoluene -> 4 Hydroxylamino 2 6 dinitrotoluene + H2O + 2 NAD+  (cytosol)
   Genes: k141_124_232

5. TNT nitroreductase 2 Hydroxylamino 4 6 dinitrotoluene
   H+ + 2 NADPH + 2 4 6 Trinitrotoluene -> 2 Hydroxylamino 4 6 dinitrotoluene + H2O + 2 NADP+  (cytosol)
   Genes: k141_124_232

6. 2 4 6 dinitrotoluene meisenheimer dihydrideTNT derived hydroxylamines condensation
   2 Hydroxylamino 4 6 dinitrotoluene + 2 4 6 trinitrotoluene Meisenheimer dihydride complex -> N 2 methyl 3 5 dinitrophenyl 4 methyl 3 5 dinitroaniline + H2O + Nitrite  (cytosol)
   Genes: none (spontaneous)

7. N  2 methyl 3 5 dinitrophenyl  4 methyl 3 5 dinitroaniline extrusion pump
   N 2 methyl 3 5 dinitrophenyl 4 methyl 3 5 dinitroaniline [cytosol] + H+ [periplasm] -> N 2 methyl 3 5 dinitrophenyl 4 methyl 3 5 dinitroaniline [extracellular space] + H+ [cytosol]
   Genes: k141_47_131 and k141_47_132 and k141_47_133

8. TNT nitroreductase 2 Hydroxylamino 4 6 dinitrotoluene
   H+ + 2 NADH + 2 4 6 Trinitrotoluene -> 2 Hydroxylamino 4 6 dinitrotoluene + H2O + 2 NAD+  (cytosol)
   Genes: k141_124_232

9. TNT nitroreductase Meisenheimer monohydride complex forming
   H+ + NADPH + 2 2 4 6 Trinitrotoluene -> NADP+ + 2 2 4 6 Trinitrotoluene Meisenheimer monohydride complex  (cytosol)

10. TNT nitroreductase Meisenheimer dihydride complex forming
   H+ + NADPH + 2 2 4 6 Trinitrotoluene Meisenheimer monohydride complex -> NADP+ + 2 2 4 6 trinitrotoluene Meisenheimer dihydride complex  (cytosol)

11. 2 4 6 trinitrotoluene extrusion pump
   H+ [periplasm] + 2 4 6 Trinitrotoluene [cytosol] -> H+ [cytosol] + 2 4 6 Trinitrotoluene [extracellular space]
   Genes: k141_47_131 and k141_47_132 and k141_47_133

Subsystem: Xenobiotic tolerance